Genome-scale model of Yarrowia lipolytica W29 (yhong075-sketch/iyali26_gem): Arachidonic acid metabolism
Organism: Yarrowia lipolytica
6 reactions and 1 gene.

1. leukotriene A4 hydrolase, EC 3.3.2.10, 3.4.11.-
   H2O + leukotriene A4 <=> (5S,6S)-di-HETE  (cytoplasm)
   Genes: COBRAProtein477 [YALI1F00472g]
   Rhea 22324, 22325; KEGG R03057; MetaNetX MNXR195495

2. leukotriene A4 hydrolase, EC 3.3.2.10, 3.4.11.-
   H2O + leukotriene A4 <=> (5S,6S)-di-HETE  (nucleus)
   Genes: COBRAProtein477 [YALI1F00472g]
   Rhea 22324, 22325; KEGG R03057; MetaNetX MNXR195495

3. leukotriene A4 hydrolase, EC 3.3.2.10, 3.4.11.-
   H2O + leukotriene A4 <=> Delta(6)-trans,Delta(8)-cis-leukotriene B4  (cytoplasm)
   Genes: COBRAProtein477 [YALI1F00472g]
   Rhea 22324, 22325; KEGG R03057; MetaNetX MNXR195495

4. leukotriene A4 hydrolase, EC 3.3.2.10, 3.4.11.-
   H2O + leukotriene A4 <=> Delta(6)-trans,Delta(8)-cis-leukotriene B4  (nucleus)
   Genes: COBRAProtein477 [YALI1F00472g]
   Rhea 22324, 22325; KEGG R03057; MetaNetX MNXR195495

5. leukotriene A4 hydrolase, EC 3.3.2.6, 3.3.2.10, 3.4.11.-
   H2O + leukotriene A4 <=> leukotriene B4  (cytoplasm)
   Genes: COBRAProtein477 [YALI1F00472g]
   MetaNetX MNXR195494

6. leukotriene A4 hydrolase, EC 3.3.2.6, 3.3.2.10, 3.4.11.-
   H2O + leukotriene A4 <=> leukotriene B4  (nucleus)
   Genes: COBRAProtein477 [YALI1F00472g]
   MetaNetX MNXR195494